One subsystem of iCS382 (desmondlun/MOST), a genome-scale metabolic model of Toxoplasma gondii: 24 reactions.

reaction | equation | compartment | EC | gene rule | PMID
glyceraldehyde-3-phosphate dehydrogenase (phosphorylating) | D-glyceraldehyde-3-phosphate + phosphate + NAD+ ⇌ H+ + 3-phospho-D-glyceroyl-phosphate + NADH | apicoplast | 1.2.1.12 | - | 17449654
phosphoglycerate kinase | ATP + 3-phospho-D-glycerate ⇌ 3-phospho-D-glyceroyl-phosphate + ADP | apicoplast | 2.7.2.3 | - | 17449654
aldehyde dehydrogenase (NAD+) | NAD+ + acetaldehyde + H2O → NADH + H+ + acetate | cytosol | 1.2.1.3 | - | -
acetate-CoA ligase | acetate + CoA + ATP → AMP + acetyl-CoA + diphosphate | cytosol | 6.2.1.1 | - | -
hexokinase | ATP + D-glucose → D-glucose-6-phosphate + ADP | cytosol | 2.7.1.1 | - | 12076625
glucose-6-phosphate isomerase | D-glucose-6-phosphate ⇌ D-fructose-6-phosphate | cytosol | 5.3.1.9 | - | -
transaldolase | D-glyceraldehyde-3-phosphate + sedoheptulose-7-phosphate ⇌ D-erythrose-4-phosphate + D-fructose-6-phosphate | cytosol | 2.2.1.2 | - | -
diphosphate-fructose-6-phosphate 1-phosphotransferase | D-fructose-6-phosphate + diphosphate → phosphate + D-fructose-1,6-bisphosphate | cytosol | 2.7.1.90 | - | 1331784
fructose-bisphosphatase | H2O + D-fructose-1,6-bisphosphate → phosphate + D-fructose-6-phosphate | cytosol | 3.1.3.11 | - | -
fructose-bisphosphate aldolase | D-fructose-1,6-bisphosphate ⇌ glycerone-phosphate + D-glyceraldehyde-3-phosphate | cytosol | 4.1.2.13 | - | -
triose-phosphate isomerase | D-glyceraldehyde-3-phosphate ⇌ glycerone-phosphate | cytosol | 5.3.1.1 | - | 17449654
glyceraldehyde-3-phosphate dehydrogenase (phosphorylating) | NAD+ + D-glyceraldehyde-3-phosphate + phosphate ⇌ NADH + H+ + 3-phospho-D-glyceroyl-phosphate | cytosol | 1.2.1.12 | - | 17449654
phosphoglycerate kinase | 3-phospho-D-glycerate + ATP ⇌ ADP + 3-phospho-D-glyceroyl-phosphate | cytosol | 2.7.2.3 | - | 17449654
phosphoglucomutase | D-glucose-1-phosphate ⇌ D-glucose-6-phosphate | cytosol | 5.4.2.2 | - | 20153838
pyruvate kinase | ADP + phosphoenolpyruvate → pyruvate + ATP | apicoplast | 2.7.1.40 | - | 18326043
pyruvate dehydrogenase (acetyl-transferring) | pyruvate + protein-N6-(lipoyl)lysine → protein-N6-(S-acetyldihydrolipoyl)lysine + CO2 | apicoplast | 1.2.4.1 | - | 17449654
dihydrolipoyllysine-residue acetyltransferase | protein-N6-(S-acetyldihydrolipoyl)lysine + CoA ⇌ protein-N6-(dihydrolipoyl)lysine + acetyl-CoA | apicoplast | 2.3.1.12 | - | -
sedoheptulose-bisphosphatase | H2O + sedoheptulose-1,7-bisphosphate → phosphate + sedoheptulose-7-phosphate | cytosol | 3.1.3.37 | - | -
phosphoenolpyruvate carboxykinase (ATP) | ATP + oxaloacetate → CO2 + ADP + phosphoenolpyruvate | cytosol | 4.1.1.49 | - | -
pyruvate kinase | ADP + phosphoenolpyruvate → pyruvate + ATP | cytosol | 2.7.1.40 | - | 18326043
L-lactate dehydrogenase | NADH + H+ + pyruvate ⇌ NAD+ + (S)-lactate | cytosol | 1.1.1.27 | - | 19422070
phosphopyruvate hydratase | 2-phospho-D-glycerate ⇌ H2O + phosphoenolpyruvate | cytosol | 4.2.1.11 | - | 19770069
triose-phosphate isomerase | D-glyceraldehyde-3-phosphate ⇌ glycerone-phosphate | apicoplast | 5.3.1.1 | - | 17449654
phosphoglycerate mutase | 3-phospho-D-glycerate ⇌ 2-phospho-D-glycerate | cytosol | 5.4.2.1 | - | -

Subsystem: Glycolysis